Purine catabolism in Clostridioides difficile CD196
Subsystem of CD196HemeSink (qBioTurin/EpiCell_CDifficile), a genome-scale metabolic model of Clostridioides difficile CD196. It holds 11 reactions and 18 genes.

reaction | equation | compartment | EC | gene rule | PMID
5AIZCDC: 5aizc decarboxylase | H+ + 5-amino-1-(5-phospho-D-ribosyl)imidazole-4-carboxylate => CO2 + 5-amino-1-(5-phospho-D-ribosyl)imidazole | cytosol | - | 645462.11.peg.233 | -
ADA: Adenosine deaminase | H+ + H2O + Adenosine => Ammonium + Inosine | cytosol | 3.5.4.4 | 645462.11.peg.1769 | -
PUNP5: purine-nucleoside phosphorylase (Inosine) | phosphate + Inosine <=> Hypoxanthine + alpha-D-Ribose 1-phosphate | cytosol | 2.4.2.1, 2.4.2.15 | 645462.11.peg.1135 | -
PUNP6: purine-nucleoside phosphorylase (Deoxyinosine) | phosphate + Deoxyinosine <=> Hypoxanthine + 2-Deoxy-D-ribose 1-phosphate | cytosol | 2.4.2.1, 2.4.2.4 | 645462.11.peg.1135 | -
PUNP2: purine-nucleoside phosphorylase (Deoxyadenosine) | phosphate + 2-deoxyadenosine <=> Adenine + 2-Deoxy-D-ribose 1-phosphate | cytosol | 2.4.2.1 | 645462.11.peg.1135 | -
PUNP4: purine-nucleoside phosphorylase (Deoxyguanosine) | phosphate + Deoxyguanosine <=> 2-Deoxy-D-ribose 1-phosphate + Guanine | cytosol | 2.4.2.1, 2.4.2.4 | 645462.11.peg.1135 | -
GUAD: guanine deaminase | H+ + H2O + Guanine => Ammonium + Xanthine | cytosol | 3.5.4.3 | 645462.11.peg.3183 or 645462.11.peg.2065 or 645462.11.peg.1677 | -
XPPT: xanthine phosphoribosyltransferase | 5-Phospho-alpha-D-ribose 1-diphosphate + Xanthine => Diphosphate + Xanthosine 5'-phosphate | cytosol | 2.4.2.22, 2.4.2.8 | 645462.11.peg.2688 or 645462.11.peg.3241 or 645462.11.peg.2309 | -
r0502: xanthine:NAD+ oxidoreductase Purine metabolism EC:1.17.1.4 | NAD+ + H2O + Xanthine => H+ + NADH + Urate | cytosol | - | (645462.11.peg.2063 or 645462.11.peg.2057 or 645462.11.peg.2084) and (645462.11.peg.3179 or 645462.11.peg.2070) and (645462.11.peg.2083 or 645462.11.peg.2064 or 645462.11.peg.3179 or 645462.11.peg.2071) | -
PUNP3: purine-nucleoside phosphorylase (Guanosine) | phosphate + Guanosine <=> Guanine + alpha-D-Ribose 1-phosphate | cytosol | 2.4.2.1, 2.4.2.15 | 645462.11.peg.1135 | -
NTD11: 5'-nucleotidase (IMP) | H2O + IMP => phosphate + Inosine | cytosol | 3.1.3.5, 3.1.3.99 | 645462.11.peg.2530 | -